Lysine metabolism in Streptococcus pneumoniae 2090008
Subsystem of AGORA2 Streptococcus pneumoniae 2090008, a genome-scale metabolic model of Streptococcus pneumoniae 2090008, version 2.01. It holds 8 reactions and 8 genes.

reaction | equation | compartment | EC | gene rule | PMID
4-hydroxy-tetrahydrodipicolinate synthase | L-Aspartate 4-semialdehyde + Pyruvate ⇌ 4-hydroxy-tetrahydrodipicolinate + H2O + H+ | cytosol | - | 914148.3.1042.peg or 914148.3.1804.peg | -
4-hydroxy-tetrahydrodipicolinate reductase | 4-hydroxy-tetrahydrodipicolinate + H+ + NADH ⇌ H2O + NAD+ + 2,3,4,5-Tetrahydrodipicolinate | cytosol | - | 914148.3.1573.peg | -
L,L-diaminopimelate aminotransferase (irreversible) | L-glutamate + H2O + H+ + 2,3,4,5-Tetrahydrodipicolinate → LL-2,6-Diaminoheptanedioate + 2-Oxoglutarate | cytosol | - | 914148.3.2175.peg | -
Acetyl-L,L-diaminopimelate aminotransferase | 2-Oxoglutarate + N6-Acetyl-LL-2,6-diaminoheptanedioate ⇌ N Acetyl L 2 amino 6 oxopimelate + L-glutamate | cytosol | 2.6.1.- | 914148.3.2174.peg | -
2,3,4,5-Tetrahydrodipicolinate conversion to L-2-Amino-6-oxopimelate (spontaneous) | H2O + H+ + 2,3,4,5-Tetrahydrodipicolinate → L-2-Amino-6-oxopimelate | cytosol | - | - | -
N-acetyl-L,L-diaminopimelate deacetylase irreversible | H2O + N6-Acetyl-LL-2,6-diaminoheptanedioate → LL-2,6-Diaminoheptanedioate + Acetate | cytosol | - | AMCSP20_RS13780 | -
diaminopimelate decarboxylase | meso-2,6-Diaminoheptanedioate + H+ → CO2 + L-lysine | cytosol | 4.1.1.20 | AMCSP20_RS13070 | -
lysine decarboxylase | H+ + L-lysine → 1,5-Diaminopentane + CO2 | cytosol | 4.1.1.18 | AMCSP20_RS08015 | -

Genes: 914148.3.2175.peg, 914148.3.1573.peg, 914148.3.1042.peg, 914148.3.1804.peg, 914148.3.2174.peg, AMCSP20_RS13780, AMCSP20_RS13070, AMCSP20_RS08015